Biosynthesis of amino acids - Acetobacter pasteurianus IFO 3283-03
KEGG pathway apf01230
Organism: Acetobacter pasteurianus IFO 3283-03 (Prokaryotes > Bacteria > Alphaproteobacteria > Acetobacter)
The steps and any description are KEGG's general ones. This genome's genes are matched to them by orthology.
Class: Pathway map

[Valine/isoleucine biosynthesis, pyruvate => valine / 2-oxobutanoate => isoleucine (module M00019, complete in this genome)]
Step 1: Pyruvate => (S)-2-Acetolactate. (S)-2-Acetolactate + CO2 <=> 2 Pyruvate (R00226, EC 2.2.1.6). Catalysed by acetolactate synthase I/II/III large subunit: APA03_03810, APA03_19270; acetolactate synthase I/III small subunit: APA03_19260.
Step 2: (S)-2-Acetolactate <=> 3-Hydroxy-3-methyl-2-oxobutanoic acid (R05071, EC 1.1.1.86). Catalysed by ketol-acid reductoisomerase: APA03_19250.
Step 3: 3-Hydroxy-3-methyl-2-oxobutanoic acid => (R)-2,3-Dihydroxy-3-methylbutanoate. (R)-2,3-Dihydroxy-3-methylbutanoate + NADP+ <=> 3-Hydroxy-3-methyl-2-oxobutanoic acid + NADPH + H+ (R04440, EC 1.1.1.86). Catalysed by ketol-acid reductoisomerase: APA03_19250.
Alternative to steps 2-3: (S)-2-Acetolactate => (R)-2,3-Dihydroxy-3-methylbutanoate. (R)-2,3-Dihydroxy-3-methylbutanoate + NADP+ <=> (S)-2-Acetolactate + NADPH + H+ (R04439, EC 1.1.1.86). Catalysed by ketol-acid reductoisomerase: APA03_19250.
Step 4: (R)-2,3-Dihydroxy-3-methylbutanoate => 3-Methyl-2-oxobutanoic acid. (R)-2,3-Dihydroxy-3-methylbutanoate <=> 3-Methyl-2-oxobutanoic acid + H2O (R04441, EC 4.2.1.9). Catalysed by dihydroxy-acid dehydratase: APA03_24800.
Step 5: 3-Methyl-2-oxobutanoic acid <=> L-Valine. L-Valine + 2-Oxoglutarate <=> 3-Methyl-2-oxobutanoic acid + L-Glutamate (R01214, EC 2.6.1.42). Catalysed by branched-chain amino acid aminotransferase: APA03_19460, APA03_21420.
Step 6: New starting compound: 2-Oxobutanoate => (S)-2-Aceto-2-hydroxybutanoate. Pyruvate + 2-Oxobutanoate <=> (S)-2-Aceto-2-hydroxybutanoate + CO2 (R08648, EC 2.2.1.6). Catalysed by acetolactate synthase I/II/III large subunit: APA03_03810, APA03_19270; acetolactate synthase I/III small subunit: APA03_19260.
Step 7: (S)-2-Aceto-2-hydroxybutanoate <=> (R)-3-Hydroxy-3-methyl-2-oxopentanoate (R05069, EC 1.1.1.86). Catalysed by ketol-acid reductoisomerase: APA03_19250.
Step 8: (R)-3-Hydroxy-3-methyl-2-oxopentanoate => (R)-2,3-Dihydroxy-3-methylpentanoate. (R)-2,3-Dihydroxy-3-methylpentanoate + NADP+ <=> (R)-3-Hydroxy-3-methyl-2-oxopentanoate + NADPH + H+ (R05068, EC 1.1.1.86). Catalysed by ketol-acid reductoisomerase: APA03_19250.
Step 9: (R)-2,3-Dihydroxy-3-methylpentanoate => (S)-3-Methyl-2-oxopentanoic acid. (R)-2,3-Dihydroxy-3-methylpentanoate <=> (S)-3-Methyl-2-oxopentanoic acid + H2O (R05070, EC 4.2.1.9). Catalysed by dihydroxy-acid dehydratase: APA03_24800.
Step 10: (S)-3-Methyl-2-oxopentanoic acid <=> L-Isoleucine. L-Isoleucine + 2-Oxoglutarate <=> (S)-3-Methyl-2-oxopentanoic acid + L-Glutamate (R02199, EC 2.6.1.42). Catalysed by branched-chain amino acid aminotransferase: APA03_19460, APA03_21420.

[Lysine biosynthesis, succinyl-DAP pathway, aspartate => lysine (module M00016, complete in this genome)]
Step 1: L-Aspartate => 4-Phospho-L-aspartate. ATP + L-Aspartate <=> ADP + 4-Phospho-L-aspartate (R00480, EC 2.7.2.4). Catalysed by aspartate kinase: APA03_11270.
Step 2: 4-Phospho-L-aspartate => L-Aspartate 4-semialdehyde. L-Aspartate 4-semialdehyde + Orthophosphate + NADP+ <=> 4-Phospho-L-aspartate + NADPH + H+ (R02291, EC 1.2.1.11). Catalysed by aspartate-semialdehyde dehydrogenase: APA03_00300.
Step 3: L-Aspartate 4-semialdehyde => (2S,4S)-4-Hydroxy-2,3,4,5-tetrahydrodipicolinate. L-Aspartate 4-semialdehyde + Pyruvate <=> (2S,4S)-4-Hydroxy-2,3,4,5-tetrahydrodipicolinate + H2O (R10147, EC 4.3.3.7). Catalysed by 4-hydroxy-tetrahydrodipicolinate synthase: APA03_11860.
Step 4: (2S,4S)-4-Hydroxy-2,3,4,5-tetrahydrodipicolinate => 2,3,4,5-Tetrahydrodipicolinate. 2,3,4,5-Tetrahydrodipicolinate + NAD+ + H2O <=> (2S,4S)-4-Hydroxy-2,3,4,5-tetrahydrodipicolinate + NADH + H+ (R04198, EC 1.17.1.8). Catalysed by 4-hydroxy-tetrahydrodipicolinate reductase: APA03_02920. Alternatively: 2,3,4,5-Tetrahydrodipicolinate + NADP+ + H2O <=> (2S,4S)-4-Hydroxy-2,3,4,5-tetrahydrodipicolinate + NADPH + H+ (R04199, EC 1.17.1.8). Catalysed by 4-hydroxy-tetrahydrodipicolinate reductase: APA03_02920.
Step 5: 2,3,4,5-Tetrahydrodipicolinate => N-Succinyl-2-L-amino-6-oxoheptanedioate. Succinyl-CoA + 2,3,4,5-Tetrahydrodipicolinate + H2O <=> CoA + N-Succinyl-2-L-amino-6-oxoheptanedioate (R04365, EC 2.3.1.117). Catalysed by 2,3,4,5-tetrahydropyridine-2,6-dicarboxylate N-succinyltransferase: APA03_06690.
Step 6: N-Succinyl-2-L-amino-6-oxoheptanedioate => N-Succinyl-LL-2,6-diaminoheptanedioate. N-Succinyl-LL-2,6-diaminoheptanedioate + 2-Oxoglutarate <=> N-Succinyl-2-L-amino-6-oxoheptanedioate + L-Glutamate (R04475, EC 2.6.1.17). Catalysed by acetylornithine/N-succinyldiaminopimelate aminotransferase: APA03_07300; N-succinyldiaminopimelate aminotransferase: APA03_06290.
Step 7: N-Succinyl-LL-2,6-diaminoheptanedioate => LL-2,6-Diaminoheptanedioate. N-Succinyl-LL-2,6-diaminoheptanedioate + H2O <=> Succinate + LL-2,6-Diaminoheptanedioate (R02734, EC 3.5.1.18). Catalysed by succinyl-diaminopimelate desuccinylase: APA03_06700.
Step 8: LL-2,6-Diaminoheptanedioate <=> meso-2,6-Diaminoheptanedioate (R02735, EC 5.1.1.7). Catalysed by diaminopimelate epimerase: APA03_24660.
Step 9: meso-2,6-Diaminoheptanedioate => L-Lysine. meso-2,6-Diaminoheptanedioate <=> L-Lysine + CO2 (R00451, EC 4.1.1.20). Catalysed by diaminopimelate decarboxylase: APA03_08630.

[Histidine biosynthesis, PRPP => histidine (module M00026, complete in this genome)]
Step 1: 5-Phospho-alpha-D-ribose 1-diphosphate => 1-(5-Phospho-D-ribosyl)-ATP. 1-(5-Phospho-D-ribosyl)-ATP + Diphosphate <=> ATP + 5-Phospho-alpha-D-ribose 1-diphosphate (R01071, EC 2.4.2.17). Catalysed by ATP phosphoribosyltransferase: APA03_19880; ATP phosphoribosyltransferase regulatory subunit: APA03_03150.
Step 2: 1-(5-Phospho-D-ribosyl)-ATP => Phosphoribosyl-AMP. 1-(5-Phospho-D-ribosyl)-ATP + H2O <=> Phosphoribosyl-AMP + Diphosphate (R04035, EC 3.6.1.31). Catalysed by phosphoribosyl-ATP pyrophosphohydrolase: APA03_26560.
Step 3: Phosphoribosyl-AMP => 5-(5-Phospho-D-ribosylaminoformimino)-1-(5-phosphoribosyl)-imidazole-4-carboxamide. Phosphoribosyl-AMP + H2O <=> 5-(5-Phospho-D-ribosylaminoformimino)-1-(5-phosphoribosyl)-imidazole-4-carboxamide (R04037, EC 3.5.4.19). Catalysed by phosphoribosyl-AMP cyclohydrolase: APA03_17380.
Step 4: 5-(5-Phospho-D-ribosylaminoformimino)-1-(5-phosphoribosyl)-imidazole-4-carboxamide <=> N-(5'-Phospho-D-1'-ribulosylformimino)-5-amino-1-(5''-phospho-D-ribosyl)-4-imidazolecarboxamide (R04640, EC 5.3.1.16). Catalysed by phosphoribosylformimino-5-aminoimidazole carboxamide ribotide isomerase: hisA (APA03_26540).
Step 5: N-(5'-Phospho-D-1'-ribulosylformimino)-5-amino-1-(5''-phospho-D-ribosyl)-4-imidazolecarboxamide => D-erythro-1-(Imidazol-4-yl)glycerol 3-phosphate. N-(5'-Phospho-D-1'-ribulosylformimino)-5-amino-1-(5''-phospho-D-ribosyl)-4-imidazolecarboxamide + L-Glutamine <=> D-erythro-1-(Imidazol-4-yl)glycerol 3-phosphate + 1-(5'-Phosphoribosyl)-5-amino-4-imidazolecarboxamide + L-Glutamate (R04558, EC 4.3.2.10). Catalysed by imidazole glycerol-phosphate synthase subunit HisF: hisF (APA03_26550); imidazole glycerol-phosphate synthase subunit HisH: APA03_26530.
Step 6: D-erythro-1-(Imidazol-4-yl)glycerol 3-phosphate => 3-(Imidazol-4-yl)-2-oxopropyl phosphate. D-erythro-1-(Imidazol-4-yl)glycerol 3-phosphate <=> 3-(Imidazol-4-yl)-2-oxopropyl phosphate + H2O (R03457, EC 4.2.1.19). Catalysed by imidazoleglycerol-phosphate dehydratase: APA03_26520.
Step 7: 3-(Imidazol-4-yl)-2-oxopropyl phosphate => L-Histidinol phosphate. L-Histidinol phosphate + 2-Oxoglutarate <=> 3-(Imidazol-4-yl)-2-oxopropyl phosphate + L-Glutamate (R03243, EC 2.6.1.9). Catalysed by histidinol-phosphate aminotransferase: APA03_23090.
Step 8: L-Histidinol phosphate => L-Histidinol. L-Histidinol phosphate + H2O <=> L-Histidinol + Orthophosphate (R03013, EC 3.1.3.15). Catalysed by histidinol-phosphatase: APA03_11900.
Step 9: L-Histidinol => L-Histidinal. L-Histidinol + NAD+ <=> L-Histidinal + NADH + H+ (R03012, EC 1.1.1.23). Catalysed by histidinol dehydrogenase: APA03_19890.
Step 10: L-Histidinal => L-Histidine. L-Histidinal + H2O + NAD+ <=> L-Histidine + NADH + H+ (R01163, EC 1.1.1.23). Catalysed by histidinol dehydrogenase: APA03_19890.

[Shikimate pathway, phosphoenolpyruvate + erythrose-4P => chorismate (module M00022, complete in this genome)]
Step 1: Phosphoenolpyruvate + D-Erythrose 4-phosphate => 2-Dehydro-3-deoxy-D-arabino-heptonate 7-phosphate. Phosphoenolpyruvate + D-Erythrose 4-phosphate + H2O <=> 2-Dehydro-3-deoxy-D-arabino-heptonate 7-phosphate + Orthophosphate (R01826, EC 2.5.1.54). Catalysed by 3-deoxy-7-phosphoheptulonate synthase: APA03_19150.
Step 2: 2-Dehydro-3-deoxy-D-arabino-heptonate 7-phosphate => 3-Dehydroquinate. 2-Dehydro-3-deoxy-D-arabino-heptonate 7-phosphate <=> 3-Dehydroquinate + Orthophosphate (R03083, EC 4.2.3.4). Catalysed by shikimate kinase / 3-dehydroquinate synthase: APA03_07870.
Step 3: 3-Dehydroquinate => 3-Dehydroshikimate. 3-Dehydroquinate <=> 3-Dehydroshikimate + H2O (R03084, EC 4.2.1.10). Catalysed by 3-dehydroquinate dehydratase II: APA03_25190.
Step 4: 3-Dehydroshikimate => Shikimate. Shikimate + NADP+ <=> 3-Dehydroshikimate + NADPH + H+ (R02413, EC 1.1.1.25). Catalysed by shikimate dehydrogenase: APA03_08690.
Step 5: Shikimate => Shikimate 3-phosphate. ATP + Shikimate <=> ADP + Shikimate 3-phosphate (R02412, EC 2.7.1.71). Catalysed by shikimate kinase / 3-dehydroquinate synthase: APA03_07870.
Step 6: Shikimate 3-phosphate => 5-O-(1-Carboxyvinyl)-3-phosphoshikimate. Phosphoenolpyruvate + Shikimate 3-phosphate <=> Orthophosphate + 5-O-(1-Carboxyvinyl)-3-phosphoshikimate (R03460, EC 2.5.1.19). Catalysed by 3-phosphoshikimate 1-carboxyvinyltransferase: APA03_00580.
Step 7: 5-O-(1-Carboxyvinyl)-3-phosphoshikimate => Chorismate. 5-O-(1-Carboxyvinyl)-3-phosphoshikimate <=> Chorismate + Orthophosphate (R01714, EC 4.2.3.5). Catalysed by chorismate synthase: APA03_11530.

[Tryptophan biosynthesis, chorismate => tryptophan (module M00023, complete in this genome)]
Step 1: Chorismate => Anthranilate. Chorismate + Ammonia <=> Anthranilate + Pyruvate + H2O (R00985, EC 4.1.3.27). Catalysed by anthranilate synthase component I: APA03_12230; anthranilate synthase component II: APA03_12220. Alternatively: Chorismate + L-Glutamine <=> Anthranilate + Pyruvate + L-Glutamate (R00986, EC 4.1.3.27). Catalysed by anthranilate synthase component I: APA03_12230; anthranilate synthase component II: APA03_12220.
Step 2: Anthranilate => N-(5-Phospho-D-ribosyl)anthranilate. N-(5-Phospho-D-ribosyl)anthranilate + Diphosphate <=> Anthranilate + 5-Phospho-alpha-D-ribose 1-diphosphate (R01073, EC 2.4.2.18). Catalysed by anthranilate phosphoribosyltransferase: APA03_12210.
Step 3: N-(5-Phospho-D-ribosyl)anthranilate <=> 1-(2-Carboxyphenylamino)-1-deoxy-D-ribulose 5-phosphate (R03509, EC 5.3.1.24). Catalysed by phosphoribosylanthranilate isomerase: APA03_21730.
Step 4: 1-(2-Carboxyphenylamino)-1-deoxy-D-ribulose 5-phosphate => Indoleglycerol phosphate. 1-(2-Carboxyphenylamino)-1-deoxy-D-ribulose 5-phosphate <=> Indoleglycerol phosphate + CO2 + H2O (R03508, EC 4.1.1.48). Catalysed by indole-3-glycerol phosphate synthase: APA03_12200.
Step 5: Indoleglycerol phosphate => L-Tryptophan. L-Serine + Indoleglycerol phosphate <=> L-Tryptophan + D-Glyceraldehyde 3-phosphate + H2O (R02722, EC 4.2.1.20). Catalysed by tryptophan synthase alpha chain: APA03_03120; tryptophan synthase beta chain: APA03_03110.

[Ornithine biosynthesis, glutamate => ornithine (module M00028, complete in this genome)]
Step 1: L-Glutamate => N-Acetyl-L-glutamate. Acetyl-CoA + L-Glutamate <=> CoA + N-Acetyl-L-glutamate (R00259, EC 2.3.1.1). Catalysed by glutamate N-acetyltransferase / amino-acid N-acetyltransferase: argJ (APA03_26310).
Step 2: N-Acetyl-L-glutamate => N-Acetyl-L-glutamate 5-phosphate. ATP + N-Acetyl-L-glutamate <=> ADP + N-Acetyl-L-glutamate 5-phosphate (R02649, EC 2.7.2.8). Catalysed by acetylglutamate kinase: APA03_06680.
Step 3: N-Acetyl-L-glutamate 5-phosphate => N-Acetyl-L-glutamate 5-semialdehyde. N-Acetyl-L-glutamate 5-semialdehyde + Orthophosphate + NADP+ <=> N-Acetyl-L-glutamate 5-phosphate + NADPH + H+ (R03443, EC 1.2.1.38). Catalysed by N-acetyl-gamma-glutamyl-phosphate reductase: APA03_03310.
Step 4: N-Acetyl-L-glutamate 5-semialdehyde => N-Acetylornithine. N-Acetylornithine + 2-Oxoglutarate <=> N-Acetyl-L-glutamate 5-semialdehyde + L-Glutamate (R02283, EC 2.6.1.11). Catalysed by acetylornithine/N-succinyldiaminopimelate aminotransferase: APA03_07300.
Step 5: N-Acetylornithine => L-Ornithine. N-Acetylornithine + H2O <=> Acetate + L-Ornithine (R00669, EC 3.5.1.16). Catalysed by acetylornithine deacetylase: argE (APA03_41960). Alternatively: N-Acetylornithine + L-Glutamate <=> L-Ornithine + N-Acetyl-L-glutamate (R02282, EC 2.3.1.35). Catalysed by glutamate N-acetyltransferase / amino-acid N-acetyltransferase: argJ.

[Glycolysis, core module involving three-carbon compounds (module M00002, complete in this genome)]
Step 1: Glycerone phosphate <=> D-Glyceraldehyde 3-phosphate. D-Glyceraldehyde 3-phosphate <=> Glycerone phosphate (R01015, EC 5.3.1.1). Catalysed by triosephosphate isomerase (TIM): APA03_12250.
Step 2: D-Glyceraldehyde 3-phosphate <=> 3-Phospho-D-glyceroyl phosphate. D-Glyceraldehyde 3-phosphate + Orthophosphate + NAD+ <=> 3-Phospho-D-glyceroyl phosphate + NADH + H+ (R01061, EC 1.2.1.12). Catalysed by glyceraldehyde 3-phosphate dehydrogenase (phosphorylating): APA03_00380.
Step 3: 3-Phospho-D-glyceroyl phosphate <=> 3-Phospho-D-glycerate. ATP + 3-Phospho-D-glycerate <=> ADP + 3-Phospho-D-glyceroyl phosphate (R01512, EC 2.7.2.3). Catalysed by phosphoglycerate kinase: APA03_00370.
Step 4: 3-Phospho-D-glycerate <=> 2-Phospho-D-glycerate. 2-Phospho-D-glycerate <=> 3-Phospho-D-glycerate (R01518, EC 5.4.2.12). Catalysed by 2,3-bisphosphoglycerate-independent phosphoglycerate mutase: APA03_09840.
Step 5: 2-Phospho-D-glycerate <=> Phosphoenolpyruvate. 2-Phospho-D-glycerate <=> Phosphoenolpyruvate + H2O (R00658, EC 4.2.1.11). Catalysed by enolase 1/2/3: APA03_10980.
Step 6: Phosphoenolpyruvate => Pyruvate. ATP + Pyruvate <=> ADP + Phosphoenolpyruvate (R00200, EC 2.7.1.40). Catalysed by pyruvate kinase: APA03_06160.

[Threonine biosynthesis, aspartate => homoserine => threonine (module M00018, complete in this genome)]
Step 1: L-Aspartate => 4-Phospho-L-aspartate. Reaction R00480 (APA03_11270), as in step 1 of module M00016.
Step 2: 4-Phospho-L-aspartate => L-Aspartate 4-semialdehyde. Reaction R02291 (APA03_00300), as in step 2 of module M00016.
Step 3: L-Aspartate 4-semialdehyde => L-Homoserine. L-Homoserine + NAD+ <=> L-Aspartate 4-semialdehyde + NADH + H+ (R01773, EC 1.1.1.3). Catalysed by homoserine dehydrogenase: APA03_21340. Alternatively: L-Homoserine + NADP+ <=> L-Aspartate 4-semialdehyde + NADPH + H+ (R01775, EC 1.1.1.3). Catalysed by homoserine dehydrogenase: APA03_21340.
Step 4: L-Homoserine => O-Phospho-L-homoserine. ATP + L-Homoserine <=> ADP + O-Phospho-L-homoserine (R01771, EC 2.7.1.39). Catalysed by homoserine kinase type II: APA03_19760.
Step 5: O-Phospho-L-homoserine => L-Threonine. O-Phospho-L-homoserine + H2O <=> L-Threonine + Orthophosphate (R01466, EC 4.2.3.1). Catalysed by threonine synthase: APA03_16770.

[Pentose phosphate pathway, non-oxidative phase, fructose-6P => ribose-5P (module M00007, complete in this genome)]
Step 1: D-Fructose 6-phosphate + D-Glyceraldehyde 3-phosphate <=> D-Erythrose 4-phosphate + D-Xylulose 5-phosphate (R01067, EC 2.2.1.1). Catalysed by transketolase: APA03_00390, APA03_23110.
Step 2: D-Erythrose 4-phosphate + D-Fructose 6-phosphate <=> Sedoheptulose 7-phosphate + D-Glyceraldehyde 3-phosphate. Sedoheptulose 7-phosphate + D-Glyceraldehyde 3-phosphate <=> D-Erythrose 4-phosphate + D-Fructose 6-phosphate (R08575, EC 2.2.1.2). Catalysed by transaldolase / glucose-6-phosphate isomerase: APA03_23120.
Step 3: Sedoheptulose 7-phosphate + D-Glyceraldehyde 3-phosphate <=> D-Ribose 5-phosphate + D-Xylulose 5-phosphate (R01641, EC 2.2.1.1). Catalysed by transketolase: APA03_00390, APA03_23110.
Step 4: D-Xylulose 5-phosphate <=> D-Ribulose 5-phosphate. D-Ribulose 5-phosphate <=> D-Xylulose 5-phosphate (R01529, EC 5.1.3.1). Catalysed by ribulose-phosphate 3-epimerase: APA03_08750.
Step 5: D-Ribulose 5-phosphate <=> D-Ribose 5-phosphate. D-Ribose 5-phosphate <=> D-Ribulose 5-phosphate (R01056, EC 5.3.1.6). Catalysed by ribose 5-phosphate isomerase A: APA03_23160.

[Citrate cycle, first carbon oxidation, oxaloacetate => 2-oxoglutarate (module M00010, complete in this genome)]
Step 1: Oxaloacetate + Acetyl-CoA => Citrate. Citrate + CoA <=> Acetyl-CoA + H2O + Oxaloacetate (R00351, EC 2.3.3.1, 2.3.3.5). Catalysed by citrate synthase: APA03_10670; 2-methylcitrate synthase: APA03_03600.
Step 2: Citrate => Isocitrate. Citrate <=> cis-Aconitate + H2O (R01325, EC 4.2.1.3). Catalysed by aconitate hydratase A / 2-methylisocitrate dehydratase: APA03_25120. Then: Isocitrate <=> cis-Aconitate + H2O (R01900, EC 4.2.1.3). Catalysed by aconitate hydratase A / 2-methylisocitrate dehydratase: APA03_25120. Alternatively: Citrate <=> Isocitrate (R01324, EC 4.2.1.3). Catalysed by aconitate hydratase A / 2-methylisocitrate dehydratase: APA03_25120.
Step 3: Isocitrate => 2-Oxoglutarate. Isocitrate + NADP+ <=> Oxalosuccinate + NADPH + H+ (R01899, EC 1.1.1.42). Catalysed by isocitrate dehydrogenase: APA03_06250. Then: Oxalosuccinate <=> 2-Oxoglutarate + CO2 (R00268, EC 1.1.1.42). Catalysed by isocitrate dehydrogenase: APA03_06250. Alternatively: Isocitrate + NADP+ <=> 2-Oxoglutarate + CO2 + NADPH + H+ (R00267, EC 1.1.1.42). Catalysed by isocitrate dehydrogenase: APA03_06250. Alternatively: Isocitrate + NAD+ <=> 2-Oxoglutarate + CO2 + NADH + H+ (R00709, EC 1.1.1.41). Catalysed by isocitrate dehydrogenase (NAD+): APA03_10420.

[Serine biosynthesis, glycerate-3P => serine (module M00020, complete in this genome)]
Step 1: 3-Phospho-D-glycerate <=> 3-Phosphonooxypyruvate. 3-Phospho-D-glycerate + NAD+ <=> 3-Phosphonooxypyruvate + NADH + H+ (R01513, EC 1.1.1.95). Catalysed by D-3-phosphoglycerate dehydrogenase / 2-oxoglutarate reductase: APA03_11910.
Step 2: 3-Phosphonooxypyruvate <=> O-Phospho-L-serine. O-Phospho-L-serine + 2-Oxoglutarate <=> 3-Phosphonooxypyruvate + L-Glutamate (R04173, EC 2.6.1.52). Catalysed by phosphoserine aminotransferase: APA03_00230.
Step 3: O-Phospho-L-serine => L-Serine. O-Phospho-L-serine + H2O <=> L-Serine + Orthophosphate (R00582, EC 3.1.3.3). Catalysed by phosphoserine phosphatase: APA03_19290.

[Proline biosynthesis, glutamate => proline (module M00015, complete in this genome)]
Step 1: L-Glutamate => L-Glutamyl 5-phosphate. ATP + L-Glutamate <=> ADP + L-Glutamyl 5-phosphate (R00239, EC 2.7.2.11). Catalysed by glutamate 5-kinase: APA03_18840.
Step 2: L-Glutamyl 5-phosphate => L-Glutamate 5-semialdehyde. L-Glutamate 5-semialdehyde + Orthophosphate + NADP+ <=> L-Glutamyl 5-phosphate + NADPH + H+ (R03313, EC 1.2.1.41). Catalysed by glutamate-5-semialdehyde dehydrogenase: APA03_03740.
Step 3: L-Glutamate 5-semialdehyde => (S)-1-Pyrroline-5-carboxylate. L-Glutamate 5-semialdehyde <=> (S)-1-Pyrroline-5-carboxylate + H2O (R03314). Non-enzymatic.
Step 4: (S)-1-Pyrroline-5-carboxylate => L-Proline. L-Proline + NADP+ <=> (S)-1-Pyrroline-5-carboxylate + NADPH + H+ (R01251, EC 1.5.1.2). Catalysed by pyrroline-5-carboxylate reductase: APA03_26410.

[Arginine biosynthesis, ornithine => arginine (module M00844, complete in this genome)]
Step 1: Carbamoyl phosphate + L-Ornithine => L-Citrulline. Carbamoyl phosphate + L-Ornithine <=> Orthophosphate + L-Citrulline (R01398, EC 2.1.3.3). Catalysed by ornithine carbamoyltransferase: APA03_07290.
Step 2: L-Citrulline + L-Aspartate => N-(L-Arginino)succinate. ATP + L-Citrulline + L-Aspartate <=> AMP + Diphosphate + N-(L-Arginino)succinate (R01954, EC 6.3.4.5). Catalysed by argininosuccinate synthase: APA03_14980.
Step 3: N-(L-Arginino)succinate => L-Arginine + Fumarate. N-(L-Arginino)succinate <=> Fumarate + L-Arginine (R01086, EC 4.3.2.1). Catalysed by argininosuccinate lyase: APA03_08650.

[Cysteine biosynthesis, serine => cysteine (module M00021, complete in this genome)]
Step 1: L-Serine => O-Acetyl-L-serine. L-Serine + Acetyl-CoA <=> O-Acetyl-L-serine + CoA (R00586, EC 2.3.1.30). Catalysed by serine O-acetyltransferase: APA03_17720.
Step 2: O-Acetyl-L-serine + Hydrogen sulfide => L-Cysteine. O-Acetyl-L-serine + Hydrogen sulfide <=> L-Cysteine + Acetate (R00897, EC 2.5.1.47). Catalysed by cysteine synthase: APA03_07480, APA03_22700.

[Methionine biosynthesis, aspartate => homoserine => methionine (module M00017, partly present)]
Step 1: L-Aspartate => 4-Phospho-L-aspartate. Reaction R00480 (APA03_11270), as in step 1 of module M00016.
Step 2: 4-Phospho-L-aspartate => L-Aspartate 4-semialdehyde. Reaction R02291 (APA03_00300), as in step 2 of module M00016.
Step 3: L-Aspartate 4-semialdehyde => L-Homoserine. Reaction R01773 (APA03_21340), as in step 3 of module M00018. Alternatively: Reaction R01775 (APA03_21340), as in step 3 of module M00018.
Step 4: L-Homoserine => O-Succinyl-L-homoserine. Succinyl-CoA + L-Homoserine <=> CoA + O-Succinyl-L-homoserine (R01777, EC 2.3.1.46). Catalysed by homoserine O-acetyltransferase/O-succinyltransferase: APA03_06370.
Step 5: O-Succinyl-L-homoserine => L-Cystathionine. Reaction R03260. No gene is listed for this step.
Step 6: From the product of step 3: L-Homoserine => O-Phospho-L-homoserine. Reaction R01771 (APA03_19760), as in step 4 of module M00018.
Step 7: O-Phospho-L-homoserine => L-Cystathionine. Reaction R13363. No gene is listed for this step.
Step 8: L-Cystathionine => L-Homocysteine. L-Cystathionine + H2O <=> L-Homocysteine + Ammonia + Pyruvate (R01286, EC 4.4.1.13). Catalysed by cysteine-S-conjugate beta-lyase: APA03_11930.
Step 9: L-Homocysteine => L-Methionine. 5-Methyltetrahydrofolate + L-Homocysteine <=> Tetrahydrofolate + L-Methionine (R00946, EC 2.1.1.13). Catalysed by 5-methyltetrahydrofolate--homocysteine methyltransferase: APA03_24490. Alternatively: 5-Methyltetrahydropteroyltri-L-glutamate + L-Homocysteine <=> Tetrahydropteroyltri-L-glutamate + L-Methionine (R04405, EC 2.1.1.14). Catalysed by 5-methyltetrahydropteroyltriglutamate--homocysteine methyltransferase: APA03_42270.

[Phenylalanine biosynthesis, chorismate => phenylpyruvate => phenylalanine (module M00024, partly present)]
Step 1: Chorismate <=> Prephenate (R01715, EC 5.4.99.5). Catalysed by chorismate mutase: APA03_10690.
Step 2: Prephenate => Phenylpyruvate. Prephenate <=> Phenylpyruvate + H2O + CO2 (R01373, EC 4.2.1.51). Catalysed by prephenate dehydratase: APA03_11870.
Step 3: Phenylpyruvate => L-Phenylalanine. L-Phenylalanine + 2-Oxoglutarate <=> Phenylpyruvate + L-Glutamate (R00694, EC 2.6.1.1, 2.6.1.9). Catalysed by aspartate aminotransferase: APA03_19530, APA03_19540, APA03_20750; histidinol-phosphate aminotransferase: APA03_23090.

[Isoleucine biosynthesis, pyruvate => 2-oxobutanoate (module M00535, partly present)]
Step 1: Pyruvate => (R)-2-Methylmalate. Reaction R07399. No gene is listed for this step.
Step 2: (R)-2-Methylmalate => 2-Methylmaleate. (R)-2-Methylmalate <=> 2-Methylmaleate + H2O (R03896, EC 4.2.1.35). Catalysed by 3-isopropylmalate/(R)-2-methylmalate dehydratase large subunit: APA03_17130; 3-isopropylmalate/(R)-2-methylmalate dehydratase small subunit: APA03_17120.
Step 3: 2-Methylmaleate => D-erythro-3-Methylmalate. 2-Methylmaleate + H2O <=> D-erythro-3-Methylmalate (R03898, EC 4.2.1.35). Catalysed by 3-isopropylmalate/(R)-2-methylmalate dehydratase large subunit: APA03_17130; 3-isopropylmalate/(R)-2-methylmalate dehydratase small subunit: APA03_17120.
Step 4: D-erythro-3-Methylmalate => 2-Oxobutanoate. 2-Oxobutanoate + CO2 + NADH + H+ <=> D-erythro-3-Methylmalate + NAD+ (R00994, EC 1.1.1.85). Catalysed by 3-isopropylmalate dehydrogenase: APA03_17110.

[Further reactions]
N-Acetyl-L-citrulline => L-Citrulline. N-Acetyl-L-citrulline + H2O <=> Acetate + L-Citrulline (R09107, EC 3.5.1.16). Catalysed by acetylornithine deacetylase: argE.
L-Threonine => 2-Oxobutanoate. L-Threonine <=> 2-Oxobutanoate + Ammonia (R00996, EC 4.3.1.19). Catalysed by threonine dehydratase: APA03_09850.
L-Methionine => S-Adenosyl-L-methionine. Orthophosphate + Diphosphate + S-Adenosyl-L-methionine <=> ATP + L-Methionine + H2O (R00177, EC 2.5.1.6). Catalysed by S-adenosylmethionine synthetase: APA03_02930.
S-Adenosyl-L-homocysteine => S-Ribosyl-L-homocysteine. S-Adenosyl-L-homocysteine + H2O <=> S-Ribosyl-L-homocysteine + Adenine (R00194, EC 3.2.2.9). Catalysed by adenosylhomocysteine nucleosidase: APA03_01940.
D-Fructose 1,6-bisphosphate <=> D-Glyceraldehyde 3-phosphate. D-Fructose 1,6-bisphosphate <=> Glycerone phosphate + D-Glyceraldehyde 3-phosphate (R01068, EC 4.1.2.13). Catalysed by fructose-bisphosphate aldolase, class I: APA03_02600.
Prephenate => 3-(4-Hydroxyphenyl)pyruvate. Prephenate + NAD+ <=> 3-(4-Hydroxyphenyl)pyruvate + CO2 + NADH + H+ (R01728, EC 1.3.1.12). Catalysed by cyclohexadieny/prephenate dehydrogenase: APA03_02020.
3-(4-Hydroxyphenyl)pyruvate => L-Tyrosine. L-Tyrosine + 2-Oxoglutarate <=> 3-(4-Hydroxyphenyl)pyruvate + L-Glutamate (R00734, EC 2.6.1.1, 2.6.1.9). Catalysed by aspartate aminotransferase: APA03_19530, APA03_19540, APA03_20750; histidinol-phosphate aminotransferase: APA03_23090.
L-Arogenate => L-Tyrosine. L-Arogenate + NAD+ <=> L-Tyrosine + CO2 + NADH + H+ (R00732, EC 1.3.1.43). Catalysed by cyclohexadieny/prephenate dehydrogenase: APA03_02020.
L-Arogenate => L-Phenylalanine. L-Arogenate <=> L-Phenylalanine + H2O + CO2 (R00691, EC 4.2.1.51). Catalysed by prephenate dehydratase: APA03_11870.
D-Ribose 5-phosphate => 5-Phospho-alpha-D-ribose 1-diphosphate. ATP + D-Ribose 5-phosphate <=> AMP + 5-Phospho-alpha-D-ribose 1-diphosphate (R01049, EC 2.7.6.1). Catalysed by ribose-phosphate pyrophosphokinase: APA03_04120.
3-Methyl-2-oxobutanoic acid => alpha-Isopropylmalate. alpha-Isopropylmalate + CoA <=> Acetyl-CoA + 3-Methyl-2-oxobutanoic acid + H2O (R01213, EC 2.3.3.13). Catalysed by 2-isopropylmalate synthase: APA03_00770.
alpha-Isopropylmalate => (2R,3S)-3-Isopropylmalate. (2R,3S)-3-Isopropylmalate <=> alpha-Isopropylmalate (R10170, EC 4.2.1.33). Catalysed by 3-isopropylmalate/(R)-2-methylmalate dehydratase large subunit: APA03_17130; 3-isopropylmalate/(R)-2-methylmalate dehydratase small subunit: APA03_17120.
(2R,3S)-3-Isopropylmalate => 4-Methyl-2-oxopentanoate. (2R,3S)-3-Isopropylmalate + NAD+ <=> 4-Methyl-2-oxopentanoate + CO2 + NADH + H+ (R10052, EC 1.1.1.85). Catalysed by 3-isopropylmalate dehydrogenase: APA03_17110.
L-Aspartate <=> Oxaloacetate. L-Aspartate + 2-Oxoglutarate <=> Oxaloacetate + L-Glutamate (R00355, EC 2.6.1.1). Catalysed by aspartate aminotransferase: APA03_19530, APA03_19540, APA03_20750.
L-Aspartate => L-Alanine. L-Aspartate <=> L-Alanine + CO2 (R00397, EC 4.1.1.12). Catalysed by aspartate 4-decarboxylase: APA03_04430, APA03_15490.
L-Aspartate => L-Asparagine. ATP + L-Aspartate + L-Glutamine + H2O <=> AMP + Diphosphate + L-Asparagine + L-Glutamate (R00578, EC 6.3.5.4). Catalysed by asparagine synthase (glutamine-hydrolysing): APA03_17360.
L-Glutamate => L-Glutamine. ATP + L-Glutamate + Ammonia <=> ADP + Orthophosphate + L-Glutamine (R00253, EC 6.3.1.2). Catalysed by glutamine synthetase: APA03_06310.
L-Glutamine => L-Glutamate. 2 L-Glutamate + NADP+ <=> L-Glutamine + 2-Oxoglutarate + NADPH + H+ (R00114, EC 1.4.1.13). Catalysed by glutamate synthase (NADPH) large chain: APA03_19810; glutamate synthase (NADPH) small chain: APA03_19820.
L-Threonine <=> Glycine. L-Threonine <=> Glycine + Acetaldehyde (R00751, EC 4.1.2.48). Catalysed by threonine aldolase: APA03_03700.
Glycine <=> L-Serine. 5,10-Methylenetetrahydrofolate + Glycine + H2O <=> Tetrahydrofolate + L-Serine (R00945, EC 2.1.2.1). Catalysed by glycine hydroxymethyltransferase: APA03_19360.
L-Serine => Pyruvate. L-Serine <=> Pyruvate + Ammonia (R00220, EC 4.3.1.19). Catalysed by threonine dehydratase: APA03_09850.
(S)-1-Pyrroline-5-carboxylate => L-Proline. L-Proline + NAD+ <=> (S)-1-Pyrroline-5-carboxylate + NADH + H+ (R01248, EC 1.5.1.2). Catalysed by pyrroline-5-carboxylate reductase: APA03_26410.
O-Phospho-L-serine => L-Cysteine. O-Phospho-L-serine + Hydrogen sulfide <=> L-Cysteine + Orthophosphate (R07274, EC 2.5.1.47). Catalysed by cysteine synthase: APA03_07480, APA03_22700.
L-Histidinol => L-Histidine. L-Histidinol + 2 NAD+ + H2O <=> L-Histidine + 2 NADH + 2 H+ (R01158, EC 1.1.1.23). Catalysed by histidinol dehydrogenase: APA03_19890.
L-Leucine <=> 4-Methyl-2-oxopentanoate. L-Leucine + 2-Oxoglutarate <=> 4-Methyl-2-oxopentanoate + L-Glutamate (R01090, EC 2.6.1.42). Catalysed by branched-chain amino acid aminotransferase: APA03_19460, APA03_21420.

[Modules complete in this genome]
Valine/isoleucine biosynthesis, pyruvate => valine / 2-oxobutanoate => isoleucine (M00019)
Serine biosynthesis, glycerate-3P => serine (M00020)
Cysteine biosynthesis, serine => cysteine (M00021)
Shikimate pathway, phosphoenolpyruvate + erythrose-4P => chorismate (M00022)
Tryptophan biosynthesis, chorismate => tryptophan (M00023)
Histidine biosynthesis, PRPP => histidine (M00026)
Ornithine biosynthesis, glutamate => ornithine (M00028)
Citrate cycle, first carbon oxidation, oxaloacetate => 2-oxoglutarate (M00010)
Glycolysis, core module involving three-carbon compounds (M00002)
PRPP biosynthesis, ribose-5P => PRPP (M00005)
Pentose phosphate pathway, non-oxidative phase, fructose-6P => ribose-5P (M00007)
Proline biosynthesis, glutamate => proline (M00015)
Lysine biosynthesis, succinyl-DAP pathway, aspartate => lysine (M00016)
Threonine biosynthesis, aspartate => homoserine => threonine (M00018)
Isoleucine biosynthesis, threonine => 2-oxobutanoate => isoleucine (M00570)
Leucine biosynthesis, 2-oxoisovalerate => 2-oxoisocaproate (M00432)
Arginine biosynthesis, ornithine => arginine (M00844)
